Reactions with no subsystem in an organism or community that the file does not name (part 1 of 2)
Subsystem of filtered-Reactions.tbl (DriesClose/Validation-PaRMMoSaHN), a genome-scale metabolic model of an organism or community that the file does not name. It holds 243 reactions and 116 genes.

1. ATP phosphohydrolase (polar-amino-acid-importing), EC 3.6.3.21
   H2O [cytosol] + ATP [cytosol] + L-Glutamate [extracellular space] → H+ [cytosol] + ADP [cytosol] + Phosphate [cytosol] + L-Glutamate [cytosol]
   Genes: OCPOBL_03790
   MetaNetX MNXR100299

2. GLUt2
   L-Glutamate [extracellular space] + H+ [extracellular space] ⇌ H+ [cytosol] + L-Glutamate [cytosol]
   Genes: OCPOBL_21555 or OCPOBL_26925

3. Na+/glutamate symport
   L-Glutamate [extracellular space] + Na+ [extracellular space] ⇌ L-Glutamate [cytosol] + Na+ [cytosol]
   Genes: OCPOBL_21555 or OCPOBL_26925

4. Bacterial Gram-positive biomass reaction
   0.0051655 TPP + 36.5027 H2O + 41.3099 ATP + 0.0051655 NAD + 0.302882 L-Glutamate + 0.302882 L-Glutamine + 0.0051655 NADP + 0.0434227 UTP + 0.131708 L-Methionine + 0.0051655 S-Adenosyl-L-methionine + 0.0051655 CoA + 0.25153 L-Serine + 0.310489 L-Alanine + 0.065235 GTP + 0.172124 L-Aspartate + 0.37563 L-Lysine + 0.172124 L-Asparagine + 0.224427 L-Arginine + 0.0401912 CTP + 0.063239 L-Tryptophan + 0.204457 L-Phenylalanine + 0.128855 L-Tyrosine + 0.0660919 L-Cysteine + 0.475006 Glycine + 0.0051655 Tetrahydrofolate + 0.0051655 10-Formyltetrahydrofolate + 0.216819 L-Threonine + 0.403208 L-Leucine + 0.0142772 dATP + 0.0051655 Putrescine + 0.0950963 L-Histidine + 0.0051655 FAD + 0.357086 L-Valine + 0.0277901 dGTP + 0.0051655 Spermidine + 0.0142772 TTP + 0.313818 L-Isoleucine + 0.0277901 dCTP + 0.00729445 Co2+ + 0.00189232 Bactoprenyl diphosphate + 0.0051655 Pyridoxal phosphate + 0.0051655 Heme + 0.00729445 Mn2+ + 0.00729445 Zn2+ + 0.00729445 Sulfate + 0.186864 L-Proline + 0.00729445 fe3 + 0.0051655 ACP + 0.00729445 Ca2+ + 0.00729445 Cu2+ + 0.00729445 Fe2+ + 0.00729445 K+ + 0.0051655 GSH + 0.00729445 Cl- + 0.00729445 Mg + 0.0051655 5-Methyltetrahydrofolate + 0.0051655 Riboflavin + 0.0051655 Calomide + 0.0051655 Siroheme + 0.00868943 Phosphatidylglycerol dioctadecanoyl + 0.00868943 Stearoylcardiolipin (B. subtilis) + 0.00868943 Diisoheptadecanoylphosphatidylglycerol + 0.00868943 Isoheptadecanoylcardiolipin (B. subtilis) + 0.00868943 Dianteisoheptadecanoylphosphatidylglycerol + 0.00868943 Anteisoheptadecanoylcardiolipin (B. subtilis) + 0.00868943 phosphatidylethanolamine dioctadecanoyl + 0.00868943 Dianteisoheptadecanoylphosphatidylethanolamine + 0.00868943 Diisoheptadecanoylphosphatidylethanolamine + 0.00189232 tcam + 0.00189232 Peptidoglycan polymer (n subunits) + 0.00189232 glycerol teichoic acid (n=45), linked, unsubstituted + 0.00189232 glycerol teichoic acid (n=45), linked, D-ala substituted + 0.00189232 glycerol teichoic acid (n=45), linked, glucose substituted + 0.00189232 Stearoyllipoteichoic acid (n=24), linked, unsubstituted + 0.00189232 Isoheptadecanoyllipoteichoic acid (n=24), linked, unsubstituted + 0.00189232 Anteisoheptadecanoyllipoteichoic acid (n=24), linked, unsubstituted + 0.00189232 Stearoyllipoteichoic acid (n=24), linked, glucose substituted + 0.00189232 Isoheptadecanoyllipoteichoic acid (n=24), linked, glucose substituted + 0.00189232 Anteisoheptadecanoyllipoteichoic acid (n=24), linked, glucose substituted + 0.00189232 Stearoyllipoteichoic acid (n=24), linked, N-acetyl-D-glucosamine + 0.00189232 Isoheptadecanoyllipoteichoic acid (n=24), linked, N-acetyl-D-glucosamine + 0.00189232 Anteisoheptadecanoyllipoteichoic acid (n=24), linked, N-acetyl-D-glucosamine + 0.00189232 Stearoyllipoteichoic acid (n=24), linked, D-alanine substituted + 0.00189232 Isoheptadecanoyllipoteichoic acid (n=24), linked, D-alanine substituted + 0.00189232 Anteisoheptadecanoyllipoteichoic acid (n=24), linked, D-alanine substituted → 41.257 H+ + 41.257 ADP + 41.2497 Phosphate + 0.285899 PPi + 0.0051655 Dimethylbenzimidazole + 0.0051655 apo-ACP + 0.0051655 Cobinamide + 0.00756929 Peptidoglycan polymer (n-1 subunits) + Biomass  (cytosol)

5. D-Glucose-ABC transport, EC 7.5.2.-
   H2O [cytosol] + ATP [cytosol] + D-Glucose [extracellular space] → H+ [cytosol] + D-Glucose [cytosol] + ADP [cytosol] + Phosphate [cytosol]
   Genes: OCPOBL_00525 or OCPOBL_10250 or OCPOBL_16585 or OCPOBL_25915
   MetaNetX MNXR100236

6. ABC-type manganese permease complex, EC 3.6.3.35, 3.A.1.15.-, 7.2.2.c
   H2O [cytosol] + ATP [cytosol] + Mn2+ [extracellular space] → H+ [cytosol] + ADP [cytosol] + Phosphate [cytosol] + Mn2+ [cytosol]
   Genes: OCPOBL_21770

7. ATP phosphohydrolase (polar-amino-acid-importing), EC 3.6.3.21
   H2O [cytosol] + ATP [cytosol] + L-Aspartate [extracellular space] → H+ [cytosol] + ADP [cytosol] + Phosphate [cytosol] + L-Aspartate [cytosol]
   Genes: OCPOBL_03790
   MetaNetX MNXR96103

8. Aspartate-H+ symport
   L-Aspartate [extracellular space] + H+ [extracellular space] ⇌ H+ [cytosol] + L-Aspartate [cytosol]
   Genes: OCPOBL_23975 or OCPOBL_26925

9. sulfate-transporting ATPase, EC 3.6.3.25
   H2O [cytosol] + ATP [cytosol] + Sulfate [extracellular space] → H+ [cytosol] + ADP [cytosol] + Phosphate [cytosol] + Sulfate [cytosol]
   Genes: OCPOBL_04110 or OCPOBL_07145 or OCPOBL_28795
   MetaNetX MNXR104655

10. sulfate transport in via proton symport, EC 2.A.53.-.-
   Sulfate [extracellular space] + 2 H+ [extracellular space] ⇌ 2 H+ [cytosol] + Sulfate [cytosol]
   Genes: OCPOBL_06465 or OCPOBL_11165

11. sulfate transport via sodium symport
   Sulfate [extracellular space] + 2 Na+ [extracellular space] ⇌ Sulfate [cytosol] + 2 Na+ [cytosol]
   Genes: OCPOBL_06465 or OCPOBL_11165

12. Urea-ABC transport
   H2O [cytosol] + ATP [cytosol] + Urea [extracellular space] → H+ [cytosol] + ADP [cytosol] + Phosphate [cytosol] + Urea [cytosol]
   Genes: OCPOBL_16840

13. Urea transport via facilitate diffusion
   Urea [extracellular space] ⇌ Urea [cytosol]
   MetaNetX MNXR105156

14. choline transport via ABC system
   H2O [cytosol] + ATP [cytosol] + Choline [extracellular space] → H+ [cytosol] + ADP [cytosol] + Phosphate [cytosol] + Choline [cytosol]
   Genes: OCPOBL_03435 or OCPOBL_04725 or OCPOBL_16585 or OCPOBL_28795

15. choline transport via proton symport (periplasm)
   Choline [extracellular space] + H+ [extracellular space] ⇌ H+ [cytosol] + Choline [cytosol]
   Genes: OCPOBL_28285
   MetaNetX MNXR96692

16. transport of choline [extraorganism-cytosol](secondary symport)
   H+ [extracellular space] + Choline [periplasm] ⇌ H+ [cytosol] + Choline [cytosol]
   Genes: OCPOBL_28285

17. nonpolar-amino-acid-transporting ATPase, EC 3.6.3.22
   H2O [cytosol] + ATP [cytosol] + L-Leucine [extracellular space] → H+ [cytosol] + ADP [cytosol] + Phosphate [cytosol] + L-Leucine [cytosol]
   Genes: OCPOBL_16820
   MetaNetX MNXR101054

18. D-galactose transport via ABC system
   H2O [cytosol] + ATP [cytosol] + Galactose [extracellular space] → H+ [cytosol] + ADP [cytosol] + Phosphate [cytosol] + Galactose [cytosol]
   Genes: OCPOBL_00525 or OCPOBL_10250 or OCPOBL_16585
   MetaNetX MNXR100023

19. D-galactose transport in via proton symport
   Galactose [extracellular space] + H+ [extracellular space] ⇌ H+ [cytosol] + Galactose [cytosol]
   Genes: OCPOBL_19810
   MetaNetX MNXR100026

20. putrescine transport via ABC system, EC 3.6.3.31
   H2O [cytosol] + ATP [cytosol] + Putrescine [extracellular space] → H+ [cytosol] + ADP [cytosol] + Phosphate [cytosol] + Putrescine [cytosol]
   Genes: OCPOBL_04110 or OCPOBL_28795
   MetaNetX MNXR103338

21. nonpolar-amino-acid-transporting ATPase, EC 3.6.3.22
   H2O [cytosol] + ATP [cytosol] + L-Proline [extracellular space] → H+ [cytosol] + ADP [cytosol] + Phosphate [cytosol] + L-Proline [cytosol]
   Genes: OCPOBL_03790 or OCPOBL_04110 or OCPOBL_04725 or OCPOBL_28195 or OCPOBL_28795
   MetaNetX MNXR103210

22. Na+/Proline-L symporter
   L-Proline [extracellular space] + Na+ [extracellular space] ⇌ L-Proline [cytosol] + Na+ [cytosol]
   Genes: OCPOBL_23720 or OCPOBL_28285
   MetaNetX MNXR103197

23. L-proline transport in via proton symport
   L-Proline [extracellular space] + H+ [extracellular space] ⇌ H+ [cytosol] + L-Proline [cytosol]
   Genes: OCPOBL_23720 or OCPOBL_28285
   MetaNetX MNXR103211

24. transport of l-proline [extraorganism-cytosol](secondary symport)
   H+ [extracellular space] + L-Proline [periplasm] ⇌ H+ [cytosol] + L-Proline [cytosol]
   Genes: OCPOBL_23720 or OCPOBL_28285

25. D-xylose transport via ABC system
   H2O [cytosol] + ATP [cytosol] + Xylose [extracellular space] → H+ [cytosol] + ADP [cytosol] + Phosphate [cytosol] + Xylose [cytosol]
   Genes: OCPOBL_00525 or OCPOBL_01095 or OCPOBL_16585 or OCPOBL_25915

26. D-xylose transport in via proton symport
   Xylose [extracellular space] + H+ [extracellular space] ⇌ H+ [cytosol] + Xylose [cytosol]
   Genes: OCPOBL_27175

27. nonpolar-amino-acid-transporting ATPase, EC 3.6.3.22
   H2O [cytosol] + ATP [cytosol] + L-Valine [extracellular space] → H+ [cytosol] + ADP [cytosol] + Phosphate [cytosol] + L-Valine [cytosol]
   Genes: OCPOBL_03790 or OCPOBL_16820
   MetaNetX MNXR105187

28. ATP phosphohydrolase (polar-amino-acid-importing), EC 3.6.3.21
   H2O [cytosol] + ATP [cytosol] + L-Threonine [extracellular space] → H+ [cytosol] + ADP [cytosol] + Phosphate [cytosol] + L-Threonine [cytosol]
   Genes: OCPOBL_03790 or OCPOBL_16820

29. ATP phosphohydrolase (taurine-importing), EC 3.6.3.36, 3.A.1.17.-
   H2O [cytosol] + ATP [cytosol] + Taurine [extracellular space] → H+ [cytosol] + ADP [cytosol] + Phosphate [cytosol] + Taurine [cytosol]
   Genes: OCPOBL_06980 or OCPOBL_11000
   MetaNetX MNXR104732

30. Taurine transport via proton symport
   Taurine [extracellular space] + H+ [extracellular space] ⇌ H+ [cytosol] + Taurine [cytosol]
   Genes: OCPOBL_06660 or OCPOBL_26925

31. spermidine transport via ABC system, EC 3.6.3.31
   H2O [cytosol] + ATP [cytosol] + Spermidine [extracellular space] → H+ [cytosol] + ADP [cytosol] + Phosphate [cytosol] + Spermidine [cytosol]
   Genes: OCPOBL_04110 or OCPOBL_28795
   MetaNetX MNXR104494

32. thiosulfate transport via ABC system, EC 3.6.3.25, 7.3.2.d
   H2O [cytosol] + ATP [cytosol] + H2S2O3 [extracellular space] → H+ [cytosol] + ADP [cytosol] + Phosphate [cytosol] + H2S2O3 [cytosol]
   Genes: OCPOBL_28795
   MetaNetX MNXR104964

33. thiamine transport via ABC system, EC 7.6.2.p
   H2O [cytosol] + ATP [cytosol] + Thiamin [extracellular space] → H+ [cytosol] + ADP [cytosol] + Phosphate [cytosol] + Thiamin [cytosol]
   Genes: OCPOBL_04110 or OCPOBL_11000 or OCPOBL_19875
   MetaNetX MNXR104827

34. Thiamine transporter
   Thiamin [extracellular space] + H+ [extracellular space] ⇌ H+ [cytosol] + Thiamin [cytosol]
   Genes: OCPOBL_03220 or OCPOBL_11165

35. nonpolar-amino-acid-transporting ATPase, EC 3.6.3.22
   H2O [cytosol] + ATP [cytosol] + L-Isoleucine [extracellular space] → H+ [cytosol] + ADP [cytosol] + Phosphate [cytosol] + L-Isoleucine [cytosol]
   Genes: OCPOBL_16820
   MetaNetX MNXR100821

36. Glycine betaine transport via ABC system, EC 3.A.1.12.-
   H2O [cytosol] + ATP [cytosol] + BET [extracellular space] → H+ [cytosol] + ADP [cytosol] + Phosphate [cytosol] + BET [cytosol]
   Genes: OCPOBL_04110 or OCPOBL_04725 or OCPOBL_28195 or OCPOBL_28795
   MetaNetX MNXR100314

37. Glycine betaine transport via proton symport, reversible, EC 2.A.1.6.-
   BET [extracellular space] + H+ [extracellular space] ⇌ H+ [cytosol] + BET [cytosol]
   Genes: OCPOBL_26070 or OCPOBL_28285
   MetaNetX MNXR100315

38. transport of betaine [extraorganism-cytosol](secondary symport)
   H+ [extracellular space] + BET [periplasm] ⇌ H+ [cytosol] + BET [cytosol]
   Genes: OCPOBL_26070 or OCPOBL_28285

39. ATP phosphohydrolase (ferric-ion-transporting), EC 3.6.3.30, 7.2.2.e
   H2O [cytosol] + ATP [cytosol] + fe3 [extracellular space] → H+ [cytosol] + ADP [cytosol] + Phosphate [cytosol] + fe3 [cytosol]
   Genes: OCPOBL_00865 or OCPOBL_04045 or OCPOBL_04110 or OCPOBL_06210 or OCPOBL_15060 or OCPOBL_16585 or OCPOBL_17075 or OCPOBL_23135 or OCPOBL_23140 or OCPOBL_28355 or OCPOBL_28365 or OCPOBL_28795
   MetaNetX MNXR99525

40. Uracil permease, EC 2.A.40.-.-
   H+ [extracellular space] + Uracil [extracellular space] ⇌ H+ [cytosol] + Uracil [cytosol]
   Genes: OCPOBL_12735
   MetaNetX MNXR105148

41. transport of uracil [extraorganism-cytosol](secondary symport)
   H+ [extracellular space] + Uracil [periplasm] ⇌ H+ [cytosol] + Uracil [cytosol]
   Genes: OCPOBL_12735

42. Transport of cytidine, extracellular
   H+ [extracellular space] + Cytidine [extracellular space] ⇌ H+ [cytosol] + Cytidine [cytosol]
   Genes: OCPOBL_01095
   MetaNetX MNXR97044

43. cytidine transport in via sodium symport
   Cytidine [extracellular space] + Na+ [extracellular space] ⇌ Cytidine [cytosol] + Na+ [cytosol]
   Genes: OCPOBL_01095

44. Xanthine ion-coupled transport, EC 2.A.40.-.-
   H+ [extracellular space] + XAN [extracellular space] ⇌ H+ [cytosol] + XAN [cytosol]
   Genes: OCPOBL_14285 or OCPOBL_18705
   MetaNetX MNXR105227

45. transport of xanthine [extraorganism-cytosol](secondary symport)
   H+ [extracellular space] + XAN [periplasm] ⇌ H+ [cytosol] + XAN [cytosol]
   Genes: OCPOBL_14285 or OCPOBL_18705

46. Guanosine ion-coupled transport
   H+ [extracellular space] + Guanosine [extracellular space] ⇌ H+ [cytosol] + Guanosine [cytosol]
   Genes: OCPOBL_20405

47. transport of guanosine [extraorganism-cytosol](secondary symport)
   H+ [extracellular space] + Guanosine [periplasm] ⇌ H+ [cytosol] + Guanosine [cytosol]
   Genes: OCPOBL_20405

48. Na+/malate symporter
   L-Malate [extracellular space] + 2 Na+ [extracellular space] ⇌ L-Malate [cytosol] + 2 Na+ [cytosol]
   Genes: OCPOBL_03245 or OCPOBL_26890 or OCPOBL_26925

49. Maltose permease MAL31, EC 2.A.56.-.-
   2 H+ [extracellular space] + L-Malate [extracellular space] ⇌ 2 H+ [cytosol] + L-Malate [cytosol]
   Genes: OCPOBL_03245 or OCPOBL_26890 or OCPOBL_26925

50. transport of malate [extraorganism-cytosol](secondary symport) TDT family
   H+ [extracellular space] + L-Malate [periplasm] ⇌ H+ [cytosol] + L-Malate [cytosol]
   Genes: OCPOBL_03245 or OCPOBL_26890 or OCPOBL_26925

51. phosphate Na+ symporter
   Phosphate [extracellular space] + 2 Na+ [extracellular space] ⇌ Phosphate [cytosol] + 2 Na+ [cytosol]

52. Transport of citrate, extracellular, EC 2.A.1.6.-
   3 H+ [extracellular space] + Citrate [extracellular space] ⇌ 3 H+ [cytosol] + Citrate [cytosol]
   Genes: OCPOBL_04400 or OCPOBL_10885

53. transport of citrate [extraorganism-cytosol](secondary symport)
   H+ [extracellular space] + Citrate [periplasm] ⇌ H+ [cytosol] + Citrate [cytosol]
   Genes: OCPOBL_04400 or OCPOBL_10885

54. Alanine-Sodium symporter
   Na+ [extracellular space] + L-Alanine [extracellular space] ⇌ L-Alanine [cytosol] + Na+ [cytosol]
   Genes: OCPOBL_01045 or OCPOBL_06085 or OCPOBL_15090 or OCPOBL_24315
   MetaNetX MNXR95692

55. L-alanine transport in via proton symport
   H+ [extracellular space] + L-Alanine [extracellular space] ⇌ H+ [cytosol] + L-Alanine [cytosol]
   Genes: OCPOBL_01045 or OCPOBL_06085 or OCPOBL_15090 or OCPOBL_24315
   MetaNetX MNXR95704

56. Biotin ABC transporter
   H2O [cytosol] + ATP [cytosol] + BIOT [extracellular space] → H+ [cytosol] + ADP [cytosol] + Phosphate [cytosol] + BIOT [cytosol]
   Genes: OCPOBL_12170

57. Inorganic phosphate transporter, EC 2.A.20.-.-
   Phosphate [extracellular space] + 2 H+ [extracellular space] ⇌ 2 H+ [cytosol] + Phosphate [cytosol]
   MetaNetX MNXR102872

58. INSt2r
   H+ [extracellular space] + Inosine [extracellular space] ⇌ H+ [cytosol] + Inosine [cytosol]
   Genes: OCPOBL_01095
   MetaNetX MNXR100850

59. transport of inosine [extraorganism-cytosol](secondary symport)
   H+ [extracellular space] + Inosine [periplasm] ⇌ H+ [cytosol] + Inosine [cytosol]
   Genes: OCPOBL_01095

60. ADNt2r
   H+ [extracellular space] + Adenosine [extracellular space] ⇌ H+ [cytosol] + Adenosine [cytosol]
   Genes: OCPOBL_01095
   MetaNetX MNXR95461

61. transport of adenosine [extraorganism-cytosol](secondary symport)
   H+ [extracellular space] + Adenosine [periplasm] ⇌ H+ [cytosol] + Adenosine [cytosol]
   Genes: OCPOBL_01095

62. Ammonia transport via diffusion
   NH3 [extracellular space] ⇌ NH3 [cytosol]
   Genes: OCPOBL_18955
   MetaNetX MNXR101950

63. pyruvate reversible transport via proton symport
   H+ [extracellular space] + Pyruvate [extracellular space] ⇌ Pyruvate [cytosol] + H+ [cytosol]
   Genes: OCPOBL_21555 or OCPOBL_21640

64. N-acetylneuraminate proton symport
   H+ [extracellular space] + Neu5Ac [extracellular space] ⇌ H+ [cytosol] + Neu5Ac [cytosol]
   Genes: OCPOBL_19810
   MetaNetX MNXR95291

65. acetate reversible transport via proton symport, EC 2.A.1.13.-
   H+ [extracellular space] + Acetate [extracellular space] ⇌ H+ [cytosol] + Acetate [cytosol]
   Genes: OCPOBL_26925
   MetaNetX MNXR95429

66. Na+/Acetate symport (periplasm)
   Na+ [extracellular space] + Acetate [extracellular space] ⇌ Acetate [cytosol] + Na+ [cytosol]
   Genes: OCPOBL_26925

67. cellobiose transport via PEP:Pyr PTS
   Phosphoenolpyruvate [cytosol] + CELB [extracellular space] → Pyruvate [cytosol] + cellobiose 6-phoshate [cytosol]
   Genes: OCPOBL_11040

68. D-fructose transport via PEP:Pyr PTS
   Phosphoenolpyruvate [cytosol] + D-Fructose [extracellular space] → Pyruvate [cytosol] + D-fructose-1-phosphate [cytosol]
   Genes: OCPOBL_17670 or OCPOBL_17680

69. Proline-specific permease
   H+ [extracellular space] + GABA [extracellular space] ⇌ H+ [cytosol] + GABA [cytosol]
   Genes: OCPOBL_25650 or OCPOBL_26070
   MetaNetX MNXR94994

70. transport of 4-aminobutyrate [extraorganism-cytosol](secondary symport)
   H+ [extracellular space] + GABA [periplasm] ⇌ H+ [cytosol] + GABA [cytosol]
   Genes: OCPOBL_25650 or OCPOBL_26070

71. D-glucosamine transport via PEP:Pyr PTS
   Phosphoenolpyruvate [cytosol] + GLUM [extracellular space] → Pyruvate [cytosol] + D-Glucosamine phosphate [cytosol]
   Genes: OCPOBL_11040

72. gamma-butyrobetaine transport in via ABC system
   H2O [cytosol] + ATP [cytosol] + gamma-butyrobetaine [extracellular space] → H+ [cytosol] + ADP [cytosol] + Phosphate [cytosol] + gamma-butyrobetaine [cytosol]
   Genes: OCPOBL_28285

73. D-gluconate transport via proton symport, reversible
   H+ [extracellular space] + GLCN [extracellular space] ⇌ H+ [cytosol] + GLCN [cytosol]
   Genes: OCPOBL_03245 or OCPOBL_18325
   MetaNetX MNXR100209

74. D-glucose transport in via proton symport
   D-Glucose [extracellular space] + H+ [extracellular space] → H+ [cytosol] + D-Glucose [cytosol]
   Genes: OCPOBL_19810
   MetaNetX MNXR100238

75. glycine transport in/out via proton symport, EC 2.A.3.1.-
   Glycine [extracellular space] + H+ [extracellular space] ⇌ H+ [cytosol] + Glycine [cytosol]
   Genes: OCPOBL_01045 or OCPOBL_06085 or OCPOBL_26070 or OCPOBL_28285
   MetaNetX MNXR100368

76. glycine transport in via sodium symport (periplasm)
   Glycine [extracellular space] + Na+ [extracellular space] ⇌ Glycine [cytosol] + Na+ [cytosol]
   Genes: OCPOBL_01045 or OCPOBL_06085 or OCPOBL_26070 or OCPOBL_28285

77. Myo-inositol transporter 1
   H+ [extracellular space] + L-Inositol [extracellular space] ⇌ H+ [cytosol] + L-Inositol [cytosol]
   Genes: OCPOBL_19810

78. Na+/myo-inositol symporter (periplasm)
   Na+ [extracellular space] + L-Inositol [extracellular space] ⇌ L-Inositol [cytosol] + Na+ [cytosol]
   Genes: OCPOBL_19810

79. potassium irreversible transport via proton symporter, EC 2.A.37.-.-
   H+ [cytosol] + K+ [extracellular space] ⇌ H+ [extracellular space] + K+ [cytosol]
   Genes: OCPOBL_04770 or OCPOBL_11080 or OCPOBL_13935 or OCPOBL_14590 or OCPOBL_20375 or OCPOBL_26925 or OCPOBL_28285
   MetaNetX MNXR100951

80. mannitol transport via PEP:Pyr PTS
   Phosphoenolpyruvate [cytosol] + D-Mannitol [extracellular space] → Pyruvate [cytosol] + D-mannitol-1-phosphate [cytosol]
   Genes: OCPOBL_17680

81. Na(+)-transporting ATPase, EC 3.6.3.7, 7.2.2.1, 7.2.2.3
   H2O [cytosol] + ATP [cytosol] + Na+ [cytosol] → H+ [cytosol] + ADP [cytosol] + Phosphate [cytosol] + Na+ [extracellular space]
   Genes: OCPOBL_03660 or OCPOBL_06160 or OCPOBL_06165 or OCPOBL_06230 or OCPOBL_09845 or OCPOBL_16515 or OCPOBL_17935 or OCPOBL_21770 or OCPOBL_25865 or OCPOBL_28795
   MetaNetX MNXR101802

82. propionate transp or t in via proton symp or t, EC 2.A.20.-.-
   H+ [extracellular space] + Propionate [extracellular space] ⇌ H+ [cytosol] + Propionate [cytosol]
   Genes: OCPOBL_18325

83. Na+/Propionate symporter (periplasm)
   Na+ [extracellular space] + Propionate [extracellular space] ⇌ Propionate [cytosol] + Na+ [cytosol]
   Genes: OCPOBL_18325

84. diphosphate transport in via ABC system
   H2O [cytosol] + ATP [cytosol] + PPi [extracellular space] → H+ [cytosol] + ADP [cytosol] + Phosphate [cytosol] + PPi [cytosol]
   Genes: OCPOBL_03660

85. Raffinose transport in via proton symport
   H+ [extracellular space] + Melitose [extracellular space] ⇌ H+ [cytosol] + Melitose [cytosol]
   Genes: OCPOBL_00570

86. L-rhamnose transport via proton symport
   H+ [extracellular space] + L-Rhamnose [extracellular space] ⇌ H+ [cytosol] + L-Rhamnose [cytosol]
   Genes: OCPOBL_28170
   MetaNetX MNXR104041

87. L-tryptophan transport in via proton symport, EC 2.A.3.1.-
   H+ [extracellular space] + L-Tryptophan [extracellular space] ⇌ H+ [cytosol] + L-Tryptophan [cytosol]
   Genes: OCPOBL_26070
   MetaNetX MNXR104950

88. Xanthosine transport via proton symport
   H+ [extracellular space] + Xanthosine [extracellular space] ⇌ H+ [cytosol] + Xanthosine [cytosol]
   Genes: OCPOBL_01095
   MetaNetX MNXR105246

89. 2-dehydro-3-deoxy-D-gluconate transport via proton symport, reversible
   H+ [extracellular space] + 2-keto-3-deoxygluconate [extracellular space] ⇌ H+ [cytosol] + 2-keto-3-deoxygluconate [cytosol]
   Genes: OCPOBL_13290
   MetaNetX MNXR97214

90. Butyrate transport via proton symport, reversible
   H+ [extracellular space] + Butyrate [extracellular space] ⇌ H+ [cytosol] + Butyrate [cytosol]
   Genes: OCPOBL_18325

91. L-fucose transport via proton symport
   H+ [extracellular space] + L-Fucose [extracellular space] ⇌ H+ [cytosol] + L-Fucose [cytosol]
   Genes: OCPOBL_16585

92. L-alanine transport via ABC system (periplasm), EC 3.6.3.22
   H2O [cytosol] + ATP [cytosol] + L-Alanine [extracellular space] → H+ [cytosol] + ADP [cytosol] + Phosphate [cytosol] + L-Alanine [cytosol]
   Genes: OCPOBL_03790 or OCPOBL_11170 or OCPOBL_11175 or OCPOBL_16820 or OCPOBL_28795

93. Chloride/proton antiport
   H+ [cytosol] + 2 Cl- [extracellular space] ⇌ H+ [extracellular space] + 2 Cl- [cytosol]
   Genes: OCPOBL_03220 or OCPOBL_04400 or OCPOBL_06465 or OCPOBL_10885 or OCPOBL_11165 or OCPOBL_16460 or OCPOBL_26070
   MetaNetX MNXR96796

94. L-carnitine outward transport (H+ antiport)
   H+ [extracellular space] + Carnitine [extracellular space] ⇌ H+ [cytosol] + Carnitine [cytosol]
   Genes: OCPOBL_28285

95. transport of l-carnitine [extraorganism-cytosol](secondary symport)
   H+ [extracellular space] + Carnitine [periplasm] ⇌ H+ [cytosol] + Carnitine [cytosol]
   Genes: OCPOBL_28285

96. Cyanate transport via proton symport (periplasm)
   H+ [extracellular space] + Cyanate [extracellular space] ⇌ H+ [cytosol] + Cyanate [cytosol]
   Genes: OCPOBL_18190

97. deoxyguanosine transport in via proton symport (periplasm)
   H+ [extracellular space] + Deoxyguanosine [extracellular space] ⇌ H+ [cytosol] + Deoxyguanosine [cytosol]
   Genes: OCPOBL_01095

98. D-lactate transport via proton symport (periplasm)
   H+ [extracellular space] + D-Lactate [extracellular space] ⇌ H+ [cytosol] + D-Lactate [cytosol]
   Genes: OCPOBL_26890
   MetaNetX MNXR97838

99. transport of d-lactate [extraorganism-cytosol](secondary symport)
   H+ [extracellular space] + D-Lactate [periplasm] ⇌ H+ [cytosol] + D-Lactate [cytosol]
   Genes: OCPOBL_26890

100. Fructose transport via PEP:Pyr PTS (f6p generating) (periplasm)
   Phosphoenolpyruvate [cytosol] + D-Fructose [extracellular space] → Pyruvate [cytosol] + D-fructose-6-phosphate [cytosol]
   Genes: OCPOBL_17670 or OCPOBL_17680

101. D-galactonate transport via proton symport (periplasm)
   H+ [extracellular space] + D-Galactonate [extracellular space] ⇌ H+ [cytosol] + D-Galactonate [cytosol]
   Genes: OCPOBL_03245
   MetaNetX MNXR99960

102. Mercury (Hg+2) ABC transporter (periplasm)
   H2O [cytosol] + ATP [cytosol] + Hg2+ [cytosol] → H+ [cytosol] + ADP [cytosol] + Phosphate [cytosol] + Hg2+ [extracellular space]
   Genes: OCPOBL_13920 or OCPOBL_17085

103. K(+)-importing ATPase, EC 3.6.3.10, 3.6.3.12, 7.2.2.d
   H2O [cytosol] + ATP [cytosol] + K+ [extracellular space] → H+ [cytosol] + ADP [cytosol] + Phosphate [cytosol] + K+ [cytosol]
   Genes: OCPOBL_14135 or OCPOBL_17935 or OCPOBL_21770 or OCPOBL_26625
   MetaNetX MNXR100657

104. maltotetraose transport via ABC system (periplasm), EC 3.6.3.18, 7.5.2.1
   H2O [cytosol] + ATP [cytosol] + Maltotetraose [extracellular space] → H+ [cytosol] + ADP [cytosol] + Phosphate [cytosol] + Maltotetraose [cytosol]
   Genes: OCPOBL_16585
   MetaNetX MNXR101360

105. Mg2+-importing ATPase, EC 3.6.3.2, 7.2.2.m
   H2O [cytosol] + ATP [cytosol] + Mg [extracellular space] → H+ [cytosol] + ADP [cytosol] + Phosphate [cytosol] + Mg [cytosol]
   Genes: OCPOBL_17935 or OCPOBL_21770 or OCPOBL_26625
   MetaNetX MNXR101505

106. maltose transport in via proton symport
   Maltose [extracellular space] + H+ [extracellular space] ⇌ H+ [cytosol] + Maltose [cytosol]
   Genes: OCPOBL_02305 or OCPOBL_04110 or OCPOBL_09780 or OCPOBL_10250 or OCPOBL_16585 or OCPOBL_20000
   MetaNetX MNXR101365

107. Lead (Pb+2) ABC transporter
   H2O [cytosol] + ATP [cytosol] + Pb [cytosol] → H+ [cytosol] + ADP [cytosol] + Phosphate [cytosol] + Pb [extracellular space]
   Genes: OCPOBL_13920 or OCPOBL_17075 or OCPOBL_17085

108. H+/K+ gastric/non-gastric P-ATPase and ABC ATPase
   H2O [cytosol] + ATP [cytosol] + K+ [extracellular space] → ADP [cytosol] + Phosphate [cytosol] + H+ [extracellular space] + K+ [cytosol]
   Genes: OCPOBL_14135 or OCPOBL_17935 or OCPOBL_21770 or OCPOBL_26625
   MetaNetX MNXR100657

109. Na+/K+-exchanging ATPase
   H2O [cytosol] + ATP [cytosol] + Na+ [cytosol] + K+ [extracellular space] → H+ [cytosol] + ADP [cytosol] + Phosphate [cytosol] + Na+ [extracellular space] + K+ [cytosol]
   Genes: OCPOBL_14135 or OCPOBL_17935 or OCPOBL_21770 or OCPOBL_26625